One subsystem of GCA_014131695.1 (dienerlab/2026_strain_course), a genome-scale metabolic model of an organism or community that the file does not name: 10 reactions and 12 genes.

1. glutamate racemase, EC 5.1.1.3
   L-Glutamate ⇌ D-Glutamate  (cytosol)
   Genes: CP036346_1_1398 or CP036346_1_511 or CP036346_1_639

2. UDP-N-acetylmuramoyl-L-alanine:D-glutamate ligase(ADP-forming), EC 6.3.2.9
   ATP + D-Glutamate + UDP-N-acetylmuramoyl-L-alanine → Phosphate + H+ + ADP + UDP-N-acetylmuramoyl-L-alanyl-D-glutamate  (cytosol)
   Genes: CP036346_1_1982

3. UDP-N-acetylmuramoyl-L-alanyl-D-glutamate:(L)-meso-2,6-diaminoheptanedioate gamma-ligase (ADP-forming), EC 6.3.2.13
   ATP + meso-2,6-Diaminopimelate + UDP-N-acetylmuramoyl-L-alanyl-D-glutamate → Phosphate + H+ + ADP + UDP-N-acetylmuramoyl-L-alanyl-D-gamma-glutamyl-meso-2-6-diaminopimelate  (cytosol)
   Genes: CP036346_1_1903 or CP036346_1_800

4. UDP-N-acetylmuramoyl-L-alanyl-D-glutamyl-meso-2,6-diaminoheptanedioate:D-alanyl-D-alanine ligase(ADP-forming), EC 6.3.2.10
   ATP + Ala-Ala + UDP-N-acetylmuramoyl-L-alanyl-D-gamma-glutamyl-meso-2-6-diaminopimelate → Phosphate + H+ + ADP + UDP-N-acetylmuramoyl-L-alanyl-D-glutamyl-6-carboxy-L-lysyl-D-alanyl- D-alanine  (cytosol)
   Genes: CP036346_1_2792

5. Phosphoenolpyruvate:UDP-N-acetyl-D-glucosamine 1-carboxyvinyl-transferase, EC 2.5.1.7
   Phosphoenolpyruvate + UDP-N-acetylglucosamine → Phosphate + UDP-N-acetylglucosamine enolpyruvate  (cytosol)
   Genes: CP036346_1_341

6. UDP-N-acetylmuramate:NADP+ oxidoreductase, EC 1.3.1.98
   H+ + NADH + UDP-N-acetylglucosamine enolpyruvate → NAD + UDP-MurNAc  (cytosol)
   Genes: CP036346_1_1975

7. UDP-N-acetylmuramate:L-alanine ligase (ADP-forming), EC 6.3.2.8
   ATP + L-Alanine + UDP-MurNAc → Phosphate + H+ + ADP + UDP-N-acetylmuramoyl-L-alanine  (cytosol)
   Genes: CP036346_1_1421

8. UDP-N-acetylmuramate:NADP+ oxidoreductase, EC 1.3.1.98
   H+ + NADPH + UDP-N-acetylglucosamine enolpyruvate → NADP + UDP-MurNAc  (cytosol)
   Genes: CP036346_1_1975

9. D-AlanineD-Alanine ligase (ADP-forming), EC 6.3.2.4
   ATP + 2 D-Alanine → Phosphate + H+ + ADP + Ala-Ala  (cytosol)
   Genes: CP036346_1_2791 or CP036346_1_577

10. UDP-N-acetylmuramoyl-L-alanyl-D-glutamyl-L-lysine:alanyl-D-alanine ligase (ADP-forming), EC 6.3.2.10
   ATP + Ala-Ala + UDP-N-acetylmuramoyl-L-alanyl-D-glutamyl-L-lysine → Phosphate + H+ + ADP + UDP-N-acetylmuramoyl-L-alanyl-D-glutamyl-L-lysyl-D-alanyl-D-alanine  (cytosol)
   Genes: CP036346_1_2792

Genes: CP036346_1_1398, CP036346_1_511, CP036346_1_639, CP036346_1_341, CP036346_1_2791, CP036346_1_577, CP036346_1_1982, CP036346_1_1903, CP036346_1_800, CP036346_1_1975, CP036346_1_1421, CP036346_1_2792

Subsystem: UDP-N-acetylmuramoyl-pentapeptide biosynthesis I (meso-diaminopimelate containing)